AGORA2 Staphylococcus aureus subsp aureus CIG290: Phenylalanine metabolism
Organism: Staphylococcus aureus subsp aureus CIG290
11 reactions and 11 genes.

- D-Erythrose 4-phosphate + Water + Phosphoenolpyruvate → 2-Dehydro-3-deoxy-D-arabino-heptonate 7-phosphate + hydrogenphosphate in the cytosol. 3-deoxy-D-arabino-heptulosonate 7-phosphate synthetase (EC 4.1.2.15), encoded by unknown genes and DH59_RS15650. MetaNetX MNXR1486.
- 2-Dehydro-3-deoxy-D-arabino-heptonate 7-phosphate → 3-Dehydroquinate + hydrogenphosphate in the cytosol. 3-dehydroquinate synthase (EC 4.2.3.4), encoded by DH59_RS14140. MetaNetX MNXR1594.
- 3-Dehydroquinate → 3-Dehydroshikimate + Water in the cytosol. 3-dehydroquinate dehydratase, irreversible (EC 4.2.1.10), encoded by DH59_RS11240. MetaNetX MNXR55233.
- 3-Dehydroshikimate + proton + Nicotinamide adenine dinucleotide phosphate - reduced ⇌ Nicotinamide adenine dinucleotide phosphate + Shikimate in the cytosol. shikimate dehydrogenase (EC 1.1.1.25), encoded by DH59_RS15010. MetaNetX MNXR55917.
- ATP + Shikimate → ADP + proton + Shikimate 5-phosphate in the cytosol. shikimate kinase (EC 2.7.1.71), encoded by 931451.3.2118_1.peg. MetaNetX MNXR4842.
- Phosphoenolpyruvate + Shikimate 5-phosphate ⇌ 5-O-(1-Carboxyvinyl)-3-phosphoshikimate + hydrogenphosphate in the cytosol. 3-phosphoshikimate 1-carboxyvinyltransferase (EC 2.5.1.19), encoded by 931451.3.1988_6.peg. MetaNetX MNXR4464.
- 5-O-(1-Carboxyvinyl)-3-phosphoshikimate → chorismate + hydrogenphosphate in the cytosol. chorismate synthase (EC 4.2.3.5), encoded by 931451.3.1990_9.peg. MetaNetX MNXR1160.
- chorismate → Prephenate in the cytosol. chorismate mutase (EC 5.4.99.5), encoded by 931451.3.2305_10.peg. MetaNetX MNXR1159.
- L-Arogenate + Oxaloacetate ⇌ L-aspartate + Prephenate in the cytosol. L-arogenate:2-oxoglutarate aminotransferase (EC 2.6.1.57), encoded by 931451.3.1294_17.peg or 931451.3.2508_21.peg. MetaNetX MNXR8691.
- proton + Prephenate → Carbon dioxide + Water + keto-phenylpyruvate in the cytosol. prephenate dehydratase (EC 4.2.1.51), encoded by 931451.3.2478_13.peg. MetaNetX MNXR4404.
- 2-Oxoglutarate + L-phenylalanine ⇌ L-glutamate + keto-phenylpyruvate in the cytosol. Phenylalanine Transaminase (EC 2.6.1.1, 2.6.1.42, 2.6.1.5, 2.6.1.57, 2.6.1.58, 2.6.1.9), encoded by 931451.3.1294_17.peg or 931451.3.2508_21.peg. Rhea 25155; KEGG R00694; MetaNetX MNXR102631.

Genes: 931451.3.2305_10.peg, 931451.3.1990_9.peg, DH59_RS15650, DH59_RS14140, DH59_RS11240, 931451.3.1294_17.peg, 931451.3.2508_21.peg, 931451.3.2478_13.peg, 931451.3.1988_6.peg, DH59_RS15010, 931451.3.2118_1.peg